# Cardiolipin Biosynthesis CL(10:0/12:0/14:1(9Z)/28:1(11Z)) (PW003777)

Organism: Saccharomyces cerevisiae S288C
Source: YMDB

## Reactions of these enzymes among the pathway's metabolites
1. PA(10:0/12:0) + Hydrogen Ion + Cytidine triphosphate => Pyrophosphate + CDP-DG(10:0/12:0); enzyme: Phosphatidate cytidylyltransferase (CDS1), Phosphatidate cytidylyltransferase, mitochondrial (TAM41)
2. CDP-DG(10:0/12:0) + Glycerol 3-phosphate => PGP(16:0/16:0) + Hydrogen Ion + Cytidine monophosphate; enzyme: CDP-diacylglycerol--glycerol-3-phosphate 3-phosphatidyltransferase (PGS1)
3. PGP(16:0/16:0) + water => phosphate + PG(16:0/16:0); enzyme: Phosphatidylglycerophosphatase GEP4, mitochondrial (GEP4)
4. PG(16:0/16:0) + CDP-DG(14:1(9Z)/28:1(11Z)) => Cytidine monophosphate + Hydrogen Ion + CL(10:0/12:0/14:1(9Z)/28:1(11Z)); enzyme: Cardiolipin synthase (CRD1)
5. CL(10:0/12:0/14:1(9Z)/28:1(11Z)) => 1-MLCL(0:0/10:0/12:0/14:1(9Z)); enzyme: Cld1p (N1P9W4)
6. 2-MLCL(10:0/12:0/14:1(9Z)/0:0) => CL(10:0/12:0/14:1(9Z)/28:1(11Z)); enzyme: Taz1p (N1NWI7)

## Proteins
Probable 1-acyl-sn-glycerol-3-phosphate acyltransferase (SLC1, YDL052C, P33333); Glycerol-3-phosphate O-acyltransferase 1 (GPT1, YBL011W, P32784); Glycerol-3-phosphate O-acyltransferase 2 (GPT2, YKR067W, P36148); Lysophospholipid acyltransferase (ALE1, YOR175C, Q08548); CDP-diacylglycerol--glycerol-3-phosphate 3-phosphatidyltransferase (PGS1, YCL004W, P25578); Phosphatidate cytidylyltransferase (CDS1, YBR029C, P38221); Cardiolipin synthase (CRD1, YDL142C, Q07560); Lipase 5 (TGL5, YOR081C, Q12043); Lipase 4 (TGL4, YKR089C, P36165); Phosphatidylglycerophosphatase GEP4, mitochondrial (GEP4, YHR100C, P38812); Taz1p (N1NWI7); Cld1p (N1P9W4); Mitochondrial distribution and morphology protein 35 (MDM35, YKL053C-A, O60200); Mitochondrial distribution and morphology protein 10 (MDM10, YAL010C, P18409); Maintenance of mitochondrial morphology protein 1 (MMM1, YLL006W, P41800); Mitochondrial distribution and morphology protein 34 (MDM34, YGL219C, P53083); Phosphatidate cytidylyltransferase, mitochondrial (TAM41, YGR046W, P53230); Protein UPS1, mitochondrial (UPS1, YLR193C, Q05776); Lysophosphatidic acid:oleoyl-CoA acyltransferase 1 (LOA1, YPR139C, Q06508); Mitochondrial distribution and morphology protein 12 (MDM12, YOL009C, Q92328)

## Metabolites
Coenzyme A; Glycerol 3-phosphate; Pyrophosphate; LPA(16:0/0:0); Cytidine triphosphate; Palmityl-CoA; Dihydroxyacetone phosphate; Cytidine monophosphate; NADPH; NADP; hexadec-2-enoyl-CoA; palmitoyl-CoA; hydron; water; phosphate; PA(16:0/16:1(9Z)); CL(10:0/12:0/14:1(9Z)/28:1(11Z)); 1-MLCL(0:0/10:0/12:0/14:1(9Z)); 2-MLCL(10:0/12:0/14:1(9Z)/0:0); CDP-DG(10:0/12:0); CDP-DG(14:1(9Z)/28:1(11Z)); PA(10:0/12:0); PGP(16:0/16:0); PG(16:0/16:0); Glycerone phosphate